L-arginine biosynthesis IV (archaebacteria) in an organism or community that the file does not name
Subsystem of Clostridium_sp_M62 (aitorres2/Analysis-of-Metabolic-Interactions-in-a-Synthetic-Consortium-Including-Butyrogenic-Gut-Microbes), a genome-scale metabolic model of an organism or community that the file does not name. It holds 5 reactions and 7 genes.

1. L-Glutamine amidohydrolase (rxn00189_c0), EC 6.3.5.5, 2.7.2.9
   H2O + L-Glutamine => NH3 + L-Glutamate  (cytosol)
   Genes: (contig_12_76136_75234 or contig_25_101694_103247) and (contig_25_96426_93232 or contig_9_43059_39856) and contig_25_97557_96499
   KEGG R00256; MetaNetX MNXR100030

2. hydrogen-carbonate:L-glutamine amido-ligase (ADP-forming, carbamate-phosphorylating) (rxn00414_c0), EC 6.3.5.5, 2.7.2.9
   H2O + 2 ATP + L-Glutamine + H2CO3 => Phosphate + 2 H+ + 2 ADP + L-Glutamate + Carbamoylphosphate  (cytosol)
   Genes: (contig_25_96426_93232 or contig_9_43059_39856) and contig_25_97557_96499
   KEGG R00575; MetaNetX MNXR96485

3. L-Citrulline:L-aspartate ligase (AMP-forming) (rxn01434_c0), EC 6.3.4.5
   ATP + L-Aspartate + Citrulline => PPi + 2 H+ + AMP + L-Argininosuccinate  (cytosol)
   Genes: contig_27_6843_5650
   MetaNetX MNXR95949

4. 2-(Nomega-L-arginino)succinate arginine-lyase (fumarate-forming) (rxn00802_c0), EC 4.3.2.1
   L-Argininosuccinate <=> L-Arginine + Fumarate  (cytosol)
   Genes: contig_12_191872_190763
   MetaNetX MNXR95948

5. rxn07456 (rxn07456_c0), EC 6.3.5.5, 2.7.2.9
   NH3 + 2 ATP + H2CO3 => Phosphate + 2 H+ + 2 ADP + Carbamoylphosphate  (cytosol)
   Genes: (contig_25_96426_93232 or contig_9_43059_39856) and contig_25_97557_96499
   KEGG R07641; MetaNetX MNXR96486